Cardiolipin Biosynthesis CL(i-12:0/a-13:0/i-21:0/22:0) (SMP0357337)

Organism: Homo sapiens
Category: Metabolite Pathway / Metabolic

Summary:
Cardiolipin (CL) is an important component of the inner mitochondrial membrane where it constitutes about 20% of the total lipid composition. It is essential for the optimal function of numerous enzymes that are involved in mitochondrial energy metabolism (Wikipedia). Cardiolipin biosynthesis occurs mainly in the mitochondria, but there also exists an alternative synthesis route for CDP-diacylglycerol that takes place in the endoplasmic reticulum. This second route may supplement this pathway. All membrane-localized enzymes are coloured dark green in the image. First, dihydroxyacetone phosphate (or glycerone phosphate) from glycolysis is used by the cytosolic enzyme glycerol-3-phosphate dehydrogenase [NAD(+)] to synthesize sn-glycerol 3-phosphate. Second, the mitochondrial outer membrane enzyme glycerol-3-phosphate acyltransferase esterifies an acyl-group to the sn-1 position of sn-glycerol 3-phosphate to form 1-acyl-sn-glycerol 3-phosphate (lysophosphatidic acid or LPA). Third, the enzyme 1-acyl-sn-glycerol-3-phosphate acyltransferase converts LPA into phosphatidic acid (PA or 1,2-diacyl-sn-glycerol 3-phosphate) by esterifying an acyl-group to the sn-2 position of the glycerol backbone. PA is then transferred to the inner mitochondrial membrane to continue cardiolipin synthesis. Fourth, magnesium-dependent phosphatidate cytidylyltransferase catalyzes the conversion of PA into CDP-diacylglycerol. Fifth, CDP-diacylglycerol--glycerol-3-phosphate 3-phosphatidyltransferase synthesizes phosphatidylglycerophosphate (PGP). Sixth, phosphatidylglycerophosphatase and protein-tyrosine phosphatase dephosphorylates PGP to form phosphatidylglycerol (PG). Last, cardiolipin synthase catalyzes the synthesis of cardiolipin by transferring a phosphatidyl group from a second CDP-diacylglycerol to PG. It requires a divalent metal cation cofactor.

Proteins:
Glycerol-3-phosphate dehydrogenase [NAD(+)], cytoplasmic (GPD1, P21695); 1-Acyl-sn-glycerol-3-phosphate acyltransferase epsilon (AGPAT5, Q9NUQ2); Phosphatidate cytidylyltransferase 2 (CDS2, O95674); CDP-diacylglycerol--glycerol-3-phosphate 3-phosphatidyltransferase, mitochondrial (PGS1, Q32NB8); Phosphatidylglycerophosphatase and protein-tyrosine phosphatase 1 (PTPMT1, Q8WUK0); Cardiolipin synthase (CRLS1, Q9UJA2); Glycerol-3-phosphate acyltransferase

Genes in the diagram:
GPAM

Metabolites:
Anteisotridecanoyl-CoA; CDP-DG(i-12:0/a-13:0); Coenzyme A; Cytidine monophosphate; Cytidine triphosphate; Dihydroxyacetone phosphate; Glycerol 3-phosphate; Hydrogen Ion; Isododecanoyl-CoA; LysoPA(i-12:0/0:0); NAD; NADH; PA(i-12:0/a-13:0); PG(16:0/16:0); PGP(i-12:0/a-13:0); Phosphate; Pyrophosphate; Water

Reactions among these elements:
1. Dihydroxyacetone phosphate + NADH => Glycerol 3-phosphate + NAD; catalysed by Glycerol-3-phosphate dehydrogenase [NAD(+)], cytoplasmic (GPD1)
2. Isododecanoyl-CoA + Glycerol 3-phosphate => Coenzyme A + LysoPA(i-12:0/0:0); catalysed by Glycerol-3-phosphate acyltransferase (GPAM)
3. LysoPA(i-12:0/0:0) + Anteisotridecanoyl-CoA => PA(i-12:0/a-13:0) + Coenzyme A; catalysed by 1-Acyl-sn-glycerol-3-phosphate acyltransferase epsilon (AGPAT5)
4. Cytidine triphosphate + PA(i-12:0/a-13:0) => Pyrophosphate + CDP-DG(i-12:0/a-13:0); catalysed by Phosphatidate cytidylyltransferase 2 (CDS2)
5. CDP-DG(i-12:0/a-13:0) + Glycerol 3-phosphate => PGP(i-12:0/a-13:0) + Cytidine monophosphate; catalysed by CDP-diacylglycerol--glycerol-3-phosphate 3-phosphatidyltransferase, mitochondrial (PGS1)

References:
PMID 16678169, PMID 21173190, PMID 22409430, PMID 16460752, PMID 24549054, PMID 7772607, PMID 14702039, PMID 17974005